Gut microbiome atlas model msp_0232: Fatty acid biosynthesis
Organism: Dorea sp. CAG:317 (metagenomic species pangenome msp_0232)
36 reactions.
The model file names no subsystems; reactions are grouped by the subsystem or pathway that their identifiers have in BiGG, VMH, KEGG or MetaCyc, so a group may be only a fragment of its pathway.

1. Acetyl-CoA:carbon-dioxide ligase (ADP-forming) (rxn00533), EC 6.4.1.2
   ATP + Acetyl-CoA + H2CO3 ⇌ ADP + Phosphate + H+ + Malonyl-CoA  (cytosol)

2. malonyl-ACP:[acyl-carrier-protein] transferase (rxn05465), EC 2.3.1.0, 2.3.1.39, 2.3.1.85, 2.3.1.86
   Malonyl-CoA + ACP ⇌ CoA + Malonyl-acyl-carrierprotein-  (cytosol)

3. Octanoyl-[acyl-carrier protein]:malonyl-[acyl-carrier-protein] (rxn05343), EC 2.3.1.41, 2.3.1.85, 2.3.1.86, 2.3.1.179, 2.3.1.180
   H+ + Octanoyl-ACP + Malonyl-acyl-carrierprotein- → CO2 + 3-oxodecanoyl-acp + ACP  (cytosol)

4. (3R)-3-Hydroxydecanoyl-[acyl-carrier-protein]:NADP+ oxidoreductase (rxn05338), EC 1.1.1.100, 2.3.1.85, 2.3.1.86
   NADPH + H+ + 3-oxodecanoyl-acp → NADP + (R)-3-Hydroxydecanoyl-[acyl-carrier protein]  (cytosol)

5. (3R)-3-Hydroxybutanoyl-[acyl-carrier-protein] hydro-lyase (rxn05333), EC 2.3.1.85, 2.3.1.86, 4.2.1.58, 4.2.1.60, 4.2.1.61
   (R)-3-Hydroxydecanoyl-[acyl-carrier protein] ⇌ H2O + (2E)-Decenoyl-[acp]  (cytosol)

6. Decanoyl-[acyl-carrier protein]:malonyl-CoA (rxn05327), EC 1.3.1.9, 2.3.1.86
   NADH + H+ + (2E)-Decenoyl-[acp] → NAD + Decanoyl-ACP  (cytosol)

7. Decanoyl-[acyl-carrier protein]:malonyl-[acyl-carrier-protein] (rxn05348), EC 2.3.1.41, 2.3.1.85, 2.3.1.86, 2.3.1.179, 2.3.1.180
   H+ + Decanoyl-ACP + Malonyl-acyl-carrierprotein- → CO2 + 3-oxododecanoyl-acp + ACP  (cytosol)

8. (3R)-3-Hydroxydodecanoyl-[acyl-carrier-protein]:NADP+ oxidoreductase (rxn05340), EC 1.1.1.100, 2.3.1.85, 2.3.1.86
   NADPH + H+ + 3-oxododecanoyl-acp → NADP + D-3-Hydroxydodecanoyl-[acp]  (cytosol)

9. (3R)-3-Hydroxybutanoyl-[acyl-carrier-protein] hydro-lyase (rxn05331), EC 2.3.1.85, 2.3.1.86, 4.2.1.58, 4.2.1.60, 4.2.1.61
   D-3-Hydroxydodecanoyl-[acp] ⇌ H2O + (2E)-Dodecenoyl-[acp]  (cytosol)

10. Dodecanoyl-[acyl-carrier protein]:malonyl-CoA (rxn05324), EC 1.3.1.9, 2.3.1.86
   NADH + H+ + (2E)-Dodecenoyl-[acp] → NAD + Dodecanoyl-ACP  (cytosol)

11. dodecanoyl-[acyl-carrier-protein]:malonyl-[acyl-carrier-protein] (rxn05345), EC 2.3.1.41, 2.3.1.85, 2.3.1.86, 2.3.1.179, 2.3.1.180
   H+ + Dodecanoyl-ACP + Malonyl-acyl-carrierprotein- → CO2 + 3-oxotetradecanoyl-acp + ACP  (cytosol)

12. (3R)-3-Hydroxytetradecanoyl-[acyl-carrier-protein]:NADP+ (rxn05342), EC 1.1.1.100, 2.3.1.85, 2.3.1.86
   NADPH + H+ + 3-oxotetradecanoyl-acp → NADP + HMA  (cytosol)

13. (3R)-3-Hydroxypalmitoyl-[acyl-carrier-protein] hydro-lyase (rxn05335), EC 2.3.1.85, 2.3.1.86, 4.2.1.61
   HMA ⇌ H2O + (2E)-Tetradecenoyl-[acp]  (cytosol)

14. Tetradecanoyl-[acyl-carrier protein]:malonyl-CoA (rxn05323), EC 1.3.1.9, 2.3.1.86
   NADH + H+ + (2E)-Tetradecenoyl-[acp] → NAD + Myristoyl-ACP  (cytosol)

15. Tetradecanoyl-[acyl-carrier protein]:malonyl-[acyl-carrier-protein] (rxn05344), EC 2.3.1.41, 2.3.1.85, 2.3.1.86, 2.3.1.179, 2.3.1.180
   H+ + Myristoyl-ACP + Malonyl-acyl-carrierprotein- → CO2 + 3-oxohexadecanoyl-acp + ACP  (cytosol)

16. (3R)-3-Hydroxypalmitoyl-[acyl-carrier-protein]:NADP+ oxidoreductase (rxn05336), EC 1.1.1.100, 2.3.1.85, 2.3.1.86
   NADPH + H+ + 3-oxohexadecanoyl-acp → NADP + R-3-hydroxypalmitoyl-acyl-carrierprotein-  (cytosol)

17. (3R)-3-Hydroxypalmitoyl-[acyl-carrier-protein] hydro-lyase (rxn05332), EC 2.3.1.85, 2.3.1.86, 4.2.1.61
   R-3-hydroxypalmitoyl-acyl-carrierprotein- ⇌ H2O + (2E)-Hexadecenoyl-[acp]  (cytosol)

18. Hexadecanoyl-[acyl-carrier protein]:malonyl-CoA (rxn05328), EC 1.3.1.9, 2.3.1.86
   NADH + H+ + (2E)-Hexadecenoyl-[acp] → NAD + hexadecanoyl-acp  (cytosol)

19. Dodecanoyl-[acyl-carrier-protein] hydrolase (rxn06556), EC 3.1.2.21, 3.1.2.14
   H2O + Dodecanoyl-ACP → H+ + ddca + ACP  (cytosol)

20. fatty-acyl-ACP hydrolase (rxn08433), EC 3.1.2.14, 3.1.2.-
   H2O + Decanoyl-ACP → H+ + Decanoate + ACP  (cytosol)

21. butyryl-[acyl-carrier protein]:malonyl-[acyl-carrier-protein] (rxn05346), EC 2.3.1.41, 2.3.1.85, 2.3.1.86, 2.3.1.179, 2.3.1.180
   H+ + Butyryl-ACP + Malonyl-acyl-carrierprotein- → CO2 + 3-Oxohexanoyl-[acp] + ACP  (cytosol)

22. (3R)-3-Hydroxyhexanoyl-[acyl-carrier-protein]:NADP+ oxidoreductase (rxn05337), EC 1.1.1.100, 2.3.1.85, 2.3.1.86
   NADPH + H+ + 3-Oxohexanoyl-[acp] → NADP + D-3-Hydroxyhexanoyl-[acp]  (cytosol)

23. (3R)-3-Hydroxybutanoyl-[acyl-carrier-protein] hydro-lyase (rxn05330), EC 2.3.1.85, 2.3.1.86, 4.2.1.58
   D-3-Hydroxyhexanoyl-[acp] ⇌ H2O + (2E)-Hexenoyl-[acp]  (cytosol)

24. Hexanoyl-[acyl-carrier protein]:malonyl-CoA (rxn05326), EC 1.3.1.9, 2.3.1.86
   NADH + H+ + (2E)-Hexenoyl-[acp] → NAD + Hexanoyl-ACP  (cytosol)

25. hexanoyl-[acyl-carrier protein]:malonyl-[acyl-carrier-protein] (rxn05350), EC 2.3.1.41, 2.3.1.85, 2.3.1.86, 2.3.1.179, 2.3.1.180
   H+ + Hexanoyl-ACP + Malonyl-acyl-carrierprotein- → CO2 + 3-oxooctanoyl-acp + ACP  (cytosol)

26. (3R)-3-Hydroxyoctanoyl-[acyl-carrier-protein]:NADP+ oxidoreductase (rxn05341), EC 1.1.1.100, 2.3.1.85, 2.3.1.86
   NADPH + H+ + 3-oxooctanoyl-acp → NADP + (R)-3-Hydroxyoctanoyl-[acyl-carrier protein]  (cytosol)

27. (3R)-3-Hydroxybutanoyl-[acyl-carrier-protein] hydro-lyase (rxn05334), EC 2.3.1.85, 2.3.1.86, 4.2.1.58, 4.2.1.59, 4.2.1.61
   (R)-3-Hydroxyoctanoyl-[acyl-carrier protein] ⇌ H2O + (2E)-Octenoyl-[acp]  (cytosol)

28. Octanoyl-[acyl-carrier protein]:malonyl-CoA (rxn05325), EC 1.3.1.9, 2.3.1.86
   NADH + H+ + (2E)-Octenoyl-[acp] → NAD + Octanoyl-ACP  (cytosol)

29. fatty-acyl-ACP hydrolase (rxn08438), EC 3.1.2.14, 3.1.2.-
   H2O + Octanoyl-ACP → H+ + octanoate + ACP  (cytosol)

30. Acyl-[acyl-carrier-protein]:malonyl-[acyl-carrier-protein] (rxn05347), EC 2.3.1.41, 2.3.1.85, 2.3.1.86, 2.3.1.179, 2.3.1.180
   H+ + Malonyl-acyl-carrierprotein- + Acetyl-ACP → CO2 + Acetoacetyl-ACP + ACP  (cytosol)

31. (3R)-3-Hydroxybutanoyl-[acyl-carrier protein]:NADP+ oxidoreductase (rxn05339), EC 1.1.1.100, 2.3.1.85, 2.3.1.86
   NADP + (R)-3-Hydroxybutanoyl-[acyl-carrier protein] ⇌ NADPH + H+ + Acetoacetyl-ACP  (cytosol)

32. (3R)-3-Hydroxybutanoyl-[acyl-carrier-protein] hydro-lyase (rxn05329), EC 4.2.1.58
   (R)-3-Hydroxybutanoyl-[acyl-carrier protein] ⇌ H2O + But-2-enoyl-[acyl-carrier protein]  (cytosol)

33. Butyryl-[acyl-carrier protein]:malonyl-CoA (rxn05322), EC 1.3.1.9, 2.3.1.86
   NADH + H+ + But-2-enoyl-[acyl-carrier protein] → NAD + Butyryl-ACP  (cytosol)

34. 3oxoacyl-acp reductase (c18:0) (rxn07577), EC 1.1.1.100
   NADPH + H+ + 3-Oxostearoyl-[acp] → NADP + 3-Hydroxystearoyl-[acp]  (cytosol)

35. 3hydroxyacyl-acp dehydratase (c18:0) (rxn07578), EC 4.2.1.-
   H2O + (2E)-Octadecenoyl-[acp] → 3-Hydroxystearoyl-[acp]  (cytosol)

36. rxn07579, EC 1.3.1.-
   NADH + H+ + (2E)-Octadecenoyl-[acp] → NAD + Stearoyl-[acyl-carrier protein]  (cytosol)